Cationic antimicrobial peptide (CAMP) resistance - Mycobacterium avium subsp. paratuberculosis E1
KEGG pathway mavi01503
Organism: Mycobacterium avium subsp. paratuberculosis E1 (Prokaryotes > Bacteria > Actinomycetota > Mycobacterium)
The steps and any description are KEGG's general ones. This genome's genes are matched to them by orthology.
Class: Human Diseases > Drug resistance: antimicrobial

Cationic antimicrobial peptides (CAMPs) play an important role in host defense against microbial infection and are key components of the innate immune response. These are found among all classes of life ranging from prokaryotes to humans. In addition to the natural peptides, thousands of synthetic variants have been produced. CAMPs weaken the integrity of the bacterial inner and outer membranes and subsequently kill bacterial cells. On the other hand, bacteria have developed a number of mechanisms against CAMPs. These resistance mechanisms include decreased affinity to CAMPs by substitution of anionic cell surface constituents with cationic molecules; biosynthesis and crosslinking of cell envelope components; external trapping mechanisms that bind or neutralize the CAMPs by direct secretion of proteins, or the release of CAMPs binding molecules from the host cell surface; membrane efflux pumps; and production of peptidases.

## Genes
- RC58_09010: N-acetylmuramoyl-L-alanine amidase [K01448; EC 3.5.1.28]
- RC58_17650: N-acetylmuramoyl-L-alanine amidase [K01448; EC 3.5.1.28]
- RC58_22200: N-acetylmuramoyl-L-alanine amidase [K01448; EC 3.5.1.28]
- RC58_06260: serine protease [K04771; EC 3.4.21.107]
- RC58_19180: peptidylprolyl isomerase [K03767; EC 5.2.1.8]
